Base excision repair - Corynebacterium ulcerans 210931
KEGG pathway cuq03410
Organism: Corynebacterium ulcerans 210931 (Prokaryotes > Bacteria > Actinomycetota > Corynebacterium)
Genes are placed on KEGG's reference pathway by orthology. The organism may not use every step.
Class: Genetic Information Processing > Replication and repair

Base excision repair (BER) is the predominant DNA damage repair pathway for the processing of small base lesions, derived from oxidation and alkylation damages. BER is normally defined as DNA repair initiated by lesion-specific DNA glycosylases and completed by either of the two sub-pathways: short-patch BER where only one nucleotide is replaced and long-patch BER where 2-13 nucleotides are replaced. Each sub-pathway of BER relies on the formation of protein complexes that assemble at the site of the DNA lesion and facilitate repair in a coordinated fashion. This process of complex formation appears to provide an increase in specificity and efficiency to the BER pathway, thereby facilitating the maintenance of genome integrity by preventing the accumulation of highly toxic repair intermediates.

Genes:
- nth (Cul210931_0255): Endonuclease III [K10773; EC 3.2.2.-, 4.2.99.18]
- ung (Cul210931_0978): Uracil-DNA glycosylase [K03648; EC 3.2.2.27]
- mutY (Cul210931_1912): A/G-specific adenine glycosylase [K03575; EC 3.2.2.31]
- mutM1 (Cul210931_1410): Formamidopyrimidine-DNA glycosylase (Fapy-DNA glycosylase) [K10563; EC 3.2.2.23, 4.2.99.18]
- mutM2 (Cul210931_2221): Formamidopyrimidine-DNA glycosylase [K10563; EC 3.2.2.23, 4.2.99.18]
- nei (Cul210931_0684): DNA glycosylase [K05522; EC 3.2.2.-, 4.2.99.18]
- tagA (Cul210931_0129): DNA-3-methyladenine glycosidase I [K01246; EC 3.2.2.20]
- mug (Cul210931_0683): G/U mismatch-specific DNA glycosylase [K03649; EC 3.2.2.28]
- xthA (Cul210931_1975): Exodeoxyribonuclease III [K01142; EC 3.1.11.2]
- Cul210931_0513: Endonuclease/Exonuclease/phosphatase family [K01142; EC 3.1.11.2]
- polA (Cul210931_0990): DNA polymerase [K02335; EC 2.7.7.7]
- ligA (Cul210931_0918): DNA ligase [K01972; EC 6.5.1.2]
